Model Exported from COBRA Toolbox (gibbslab/GSMs): genome-scale metabolic model of an organism or community that the file does not name
File guevara_2021_PstM1.1.xml in the GitHub repository gibbslab/GSMs.

The model has 2063 reactions, 1942 metabolites and 2751 genes. Metabolites by compartment: cytosol 1929, extracellular space 13.
The model file names no subsystems; reactions are grouped by the subsystem or pathway that their identifiers have in BiGG, VMH, KEGG or MetaCyc, so a group may be only a fragment of its pathway.

Subsystems (reactions, genes):
- Reactions with no subsystem: 173, 601
- Purine metabolism: 83, 164
- Pyrimidine metabolism: 77, 131
- Fatty acid biosynthesis: 54, 51
- Carotenoid biosynthesis: 52, 34
- Flavonoid biosynthesis: 49, 20
- Phenylpropanoid biosynthesis: 49, 214
- Arginine and proline metabolism: 46, 68
- Glycerophospholipid metabolism: 46, 77
- Porphyrin and chlorophyll metabolism: 46, 48
- Ubiquinone and other terpenoid-quinone biosynthesis: 45, 52
- Steroid biosynthesis: 41, 40
- Cysteine and methionine metabolism: 40, 103
- Diterpenoid biosynthesis: 31, 44
- Starch and sucrose metabolism: 31, 166
- Glycine, serine and threonine metabolism: 30, 73
- Fatty acid elongation: 29, 49
- Glycolysis / Gluconeogenesis: 29, 137
- Terpenoid backbone biosynthesis: 29, 55
- N-Glycan biosynthesis: 27, 37
- Valine, leucine and isoleucine degradation: 27, 51
- Cyanoamino acid metabolism: 26, 43
- Inositol phosphate metabolism: 26, 52
- alpha-Linolenic acid metabolism: 25, 47
- Brassinosteroid biosynthesis: 25, 11
- Tyrosine metabolism: 25, 46
- Galactose metabolism: 24, 38
- Alanine, aspartate and glutamate metabolism: 22, 47
- Aminoacyl-tRNA biosynthesis: 22, 49
- Fructose and mannose metabolism: 22, 78
- Zeatin biosynthesis: 22, 62
- Tryptophan metabolism: 21, 46
- Metabolism of xenobiotics by cytochrome P450: 21, 76
- Sphingolipid metabolism: 21, 26
- Glutathione metabolism: 20, 94
- Glycerolipid metabolism: 20, 72
- Phenylalanine, tyrosine and tryptophan biosynthesis: 20, 39
- Biosynthesis of unsaturated fatty acids: 19, 24
- Folate biosynthesis: 17, 18
- Amino sugar and nucleotide sugar metabolism: 16, 29
- Pentose and glucuronate interconversions: 16, 99
- Citrate cycle (TCA cycle): 16, 40
- Nicotinate and nicotinamide metabolism: 16, 21
- Pantothenate and CoA biosynthesis: 16, 24
- Anthocyanin biosynthesis: 15, 3
- Biotin metabolism: 15, 19
- Fatty Acid Degradation: 15, 40
- One carbon pool by folate: 15, 9
- Valine, leucine and isoleucine biosynthesis: 15, 19
- Thiamine metabolism: 15, 10
- Lysine degradation: 14, 31
- Pentose phosphate pathway: 14, 32
- Pyruvate metabolism: 14, 38
- Vitamin B6 metabolism: 14, 17
- Drug metabolism - other enzymes: 14, 17
- Exchange and demand reactions: 14, 0
- Ascorbate and aldarate metabolism: 13, 40
- Glyoxylate and dicarboxylate metabolism: 13, 34
- Histidine metabolism: 13, 33
- Phenylalanine metabolism: 13, 52
- Steroid hormone biosynthesis: 13, 30
- Transport: 13, 0
- Selenocompound metabolism: 12, 19
- Riboflavin metabolism: 11, 12
- beta-Alanine metabolism: 10, 47
- Lysine biosynthesis: 10, 7
- Cutin, suberine and wax biosynthesis: 10, 43
- Arachidonic acid metabolism: 9, 13
- Ether lipid metabolism: 9, 29
- Glycosylphosphatidylinositol (GPI)-anchor biosynthesis: 9, 21
- Nitrogen metabolism: 9, 19
- Glucosinolate biosynthesis: 8, 7
- Lipopolysaccharide biosynthesis: 8, 7
- Sesquiterpenoid and triterpenoid biosynthesis: 8, 15
- Sulfur metabolism: 8, 14
- Caffeine metabolism: 7, 2
- Propanoate metabolism: 7, 8
- Flavone and flavonol biosynthesis: 6, 1
- Limonene and pinene degradation: 6, 9
- Aminobenzoate degradation: 6, 6
- Chlorocyclohexane and chlorobenzene degradation: 6, 3
- vitamin E biosynthesis (tocotrienols): 6, 6
- Benzoxazinoid biosynthesis: 5, 0
- Carbon fixation in photosynthetic organisms: 5, 19
- Methane metabolism: 5, 32
- Monoterpenoid biosynthesis: 5, 10
- Tropane, piperidine and pyridine alkaloid biosynthesis: 5, 27
- Chloroalkane and chloroalkene degradation: 5, 18
- Drug metabolism - cytochrome P450: 5, 82
- Glycosaminoglycan degradation: 4, 9
- Linoleic acid metabolism: 4, 22
- Lipoic acid metabolism: 4, 6
- Peptidoglycan biosynthesis: 4, 2
- Streptomycin biosynthesis: 4, 14
- Taurine and hypotaurine metabolism: 4, 15
- Bisphenol degradation: 4, 1
- Phosphonate and phosphinate metabolism: 3, 6
- Various types of N-glycan biosynthesis: 3, 6
- Fluorobenzoate degradation: 3, 6
- phytyl diphosphate biosynthesis: 3, 2
- Retinol metabolism: 3, 2
- Glycosphingolipid biosynthesis - ganglio series: 2, 1
- Glycosphingolipid biosynthesis - globo series: 2, 6
- Indole alkaloid biosynthesis: 2, 0
- Other types of O-glycan biosynthesis: 2, 4
- Stilbenoid, diarylheptanoid and gingerol biosynthesis: 2, 1
- spermine and spermidine degradation I: 2, 0
- inositol diphosphates biosynthesis: 2, 2
- Glycosaminoglycan biosynthesis - chondroitin sulfate / dermatan sulfate: 2, 2
- Naphthalene degradation: 2, 10
- Toluene degradation: 2, 3
- Butanoate metabolism: 2, 2
- molybdenum cofactor biosynthesis: 2, 1
- Synthesis and degradation of ketone bodies: 2, 6
- Benzoate degradation: 1, 1
- Carbon fixation pathways in prokaryotes: 1, 0
- L-cysteine degradation III: 1, 2
- superpathway of seleno-compound metabolism: 1, 11
- polymethylated kaempferol biosynthesis: 1, 0
- acetyl-CoA fermentation to butanoate II: 1, 1
- anaerobic aromatic compound degradation (Thauera aromatica): 1, 0
- unsaturated, even numbered fatty acid beta-oxidation: 1, 0
- superpathway of ergosterol biosynthesis I: 1, 4
- lipoxin biosynthesis: 1, 0
- pentose phosphate pathway (oxidative branch) I: 1, 4
- superpathway of (Kdo)2-lipid A biosynthesis: 1, 1
- superpathway of branched chain amino acid biosynthesis: 1, 2
- Styrene degradation: 1, 3
- Biosynthesis of ansamycins: 1, 3
- 1D-myo-inositol hexakisphosphate biosynthesis III (Spirodela polyrrhiza): 1, 1
- Polycyclic aromatic hydrocarbon degradation: 1, 1
- Geraniol degradation: 1, 3
- superpathway of cytosolic glycolysis (plants), pyruvate dehydrogenase and TCA cycle: 1, 9
- Polyketide sugar unit biosynthesis: 1, 1
- Rapoport-Luebering glycolytic shunt: 1, 2
- arachidonate metabolites biosynthesis: 1, 2
- heterolactic fermentation: 1, 3
- phytol salvage pathway: 1, 1
- ascorbate glutathione cycle: 1, 0
- 1,2-propanediol biosynthesis from lactate (engineered): 1, 2
- aminopropanol phosphate biosynthesis II: 1, 0
- plastoquinol-9 biosynthesis I: 1, 2
- formaldehyde oxidation II (glutathione-dependent): 1, 0
- L-glutamate degradation V (via hydroxyglutarate): 1, 0